Murein Biosynthesis in an organism or community that the file does not name
Subsystem of 15070 (SBRG/Pseudomonas_putida_GEMs), a genome-scale metabolic model of an organism or community that the file does not name. It holds 15 reactions and 11 genes.
The model file names no subsystems; reactions are grouped by the subsystem or pathway that their identifiers have in BiGG, VMH, KEGG or MetaCyc, so a group may be only a fragment of its pathway.

1. murein polymerizing transglycosylase (MPTG)
   2 Undecaprenyl-diphospho-N-acetylmuramoyl-(N-acetylglucosamine)-L-ala-D-glu-meso-2,6-diaminopimeloyl-D-ala-D-ala [cytosol] => 2 H+ [cytosol] + Two linked disacharide pentapeptide murein units (uncrosslinked, middle of chain) [compartment p] + 2 Undecaprenyl diphosphate [cytosol]
   Genes: (PP_0572 and PP_1336 and PP_0601) or (PP_4683 and PP_1336 and PP_0601) or (PP_5084 and PP_1336 and PP_0601) or (PP_5107 and PP_1336 and PP_0601)

2. murein crosslinking transpeptidase 1A A2pm D ala periplasm (MCTP1App)
   Two linked disacharide pentapeptide murein units (uncrosslinked, middle of chain) => D-Alanine + Two disacharide linked murein units, pentapeptide crosslinked tetrapeptide (A2pm->D-ala) (middle of chain)  (compartment p)
   Genes: PP_5084 or PP_4683 or PP_3741 or PP_4807 or PP_1331

3. murein D D carboxypeptidase murein5px4p periplasm (MDDCP1pp), EC 3.4.16.4
   H2O + Two disacharide linked murein units, pentapeptide crosslinked tetrapeptide (A2pm->D-ala) (middle of chain) => D-Alanine + Two disacharide linked murein units, tetrapeptide corsslinked tetrapeptide (A2pm->D-ala) (middle of chain)  (compartment p)
   Genes: PP_4803 or PP_2098

4. murein L D carboxypeptidase murein5px4p periplasm (MLDCP1App), EC 3.4.17.13
   H2O + Two disacharide linked murein units, pentapeptide crosslinked tetrapeptide (A2pm->D-ala) (middle of chain) => D-Alanyl-D-alanine + Two disacharide linked murein units, tripeptide crosslinked tetrapeptide (A2pm->D-ala) (middle of chain)  (compartment p)

5. murein crosslinking transpeptidase 1B A2pm A2pm periplasm (MCTP1Bpp)
   Two linked disacharide pentapeptide murein units (uncrosslinked, middle of chain) => D-Alanyl-D-alanine + Two disacharide linked murein units, pentapeptide corsslinked tripeptide (A2pm->A2pm) (middle of chain)  (compartment p)
   Genes: PP_5084 or PP_4683

6. murein L D carboxypeptidase murein5px3p periplasm (MLDCP3App), EC 3.4.17.13
   H2O + Two disacharide linked murein units, pentapeptide corsslinked tripeptide (A2pm->A2pm) (middle of chain) => D-Alanyl-D-alanine + Two disacharide linked murein units, tripeptide crosslinked tripeptide (A2pm->A2pm) (middle of chain)  (compartment p)

7. murein D D carboxypeptidase murein5p5p periplasm (MDDCP3pp), EC 3.4.16.4
   H2O + Two linked disacharide pentapeptide murein units (uncrosslinked, middle of chain) => D-Alanine + Two linked disacharide pentapeptide and tetrapeptide murein units (uncrosslinked, middle of chain)  (compartment p)
   Genes: PP_2098 or PP_4803

8. murein D D carboxypeptidase murein5p4p periplasm (MDDCP4pp), EC 3.4.16.4
   H2O + Two linked disacharide pentapeptide and tetrapeptide murein units (uncrosslinked, middle of chain) => D-Alanine + Two linked disacharide tetrapeptide murein units (uncrosslinked, middle of chain)  (compartment p)
   Genes: PP_4803 or PP_2098

9. murein L D carboxypeptidase murein4p4p periplasm (MLDCP1Bpp), EC 3.4.17.13
   H2O + Two linked disacharide tetrapeptide murein units (uncrosslinked, middle of chain) => D-Alanine + Two linked disacharide tetrapeptide and tripeptide murein units (uncrosslinked, middle of chain)  (compartment p)

10. murein L D carboxypeptidase murein4p3p periplasm (MLDCP2Bpp), EC 3.4.17.13
   H2O + Two linked disacharide tetrapeptide and tripeptide murein units (uncrosslinked, middle of chain) => D-Alanine + Two linked disacharide tripeptide murein units (uncrosslinked, middle of chain)  (compartment p)

11. murein L D carboxypeptidase murein5p5p periplasm (MLDCP2App), EC 3.4.17.13
   H2O + Two linked disacharide pentapeptide murein units (uncrosslinked, middle of chain) => D-Alanyl-D-alanine + Two linked disacharide pentapeptide and tripeptide murein units (uncrosslinked, middle of chain)  (compartment p)

12. murein D D carboxypeptidase murein5p3p periplasm (MDDCP5pp), EC 3.4.16.4
   H2O + Two linked disacharide pentapeptide and tripeptide murein units (uncrosslinked, middle of chain) => D-Alanine + Two linked disacharide tetrapeptide and tripeptide murein units (uncrosslinked, middle of chain)  (compartment p)
   Genes: PP_2098 or PP_4803

13. murein polymerizing transglycosylase 2 three linked units (MPTG2)
   Two linked disacharide pentapeptide murein units (uncrosslinked, middle of chain) [compartment p] + Undecaprenyl-diphospho-N-acetylmuramoyl-(N-acetylglucosamine)-L-ala-D-glu-meso-2,6-diaminopimeloyl-D-ala-D-ala [cytosol] => H+ [cytosol] + Three linked disacharide pentapeptide murein units (uncrosslinked, middle of chain) [compartment p] + Undecaprenyl diphosphate [cytosol]
   Genes: (PP_0572 and PP_1336 and PP_0601) or (PP_4683 and PP_1336 and PP_0601) or (PP_5084 and PP_1336 and PP_0601) or (PP_5107 and PP_1336 and PP_0601)

14. murein crosslinking transpeptidase 1A A2pm D ala periplasm (MCTP2App)
   Three linked disacharide pentapeptide murein units (uncrosslinked, middle of chain) => 2 D-Alanine + Three disacharide linked murein units (pentapeptide crosslinked tetrapeptide (A2pm->D-ala) tetrapeptide corsslinked tetrapeptide (A2pm->D-ala)) (middle of chain)  (compartment p)
   Genes: PP_1331 or PP_5084 or PP_3741 or PP_4683

15. murein D D carboxypeptidase murein5px4px4p periplasm (MDDCP2pp), EC 3.4.16.4
   H2O + Three disacharide linked murein units (pentapeptide crosslinked tetrapeptide (A2pm->D-ala) tetrapeptide corsslinked tetrapeptide (A2pm->D-ala)) (middle of chain) => D-Alanine + Three disacharide linked murein units (tetrapeptide crosslinked tetrapeptide (A2pm->D-ala) & tetrapeptide corsslinked tetrapeptide (A2pm->D-ala)) (middle of chain)  (compartment p)
   Genes: PP_2098 or PP_4803